alpha-Linolenic acid metabolism in Streptococcus pneumoniae (strain 670-6B)
Subsystem of Path2Models BMID000000140300, a genome-scale metabolic model of Streptococcus pneumoniae (strain 670-6B). It holds 3 reactions and 1 gene.
The model assigns no subsystems; reactions are grouped by the KEGG pathway of their KEGG reaction, so a group may be only a fragment of its pathway. Arrows are two-way because the pipeline did not curate directions.

1. R07897, EC 4.2.1.17, 4.2.1.74
   H2O + OPC4-trans-2-enoyl-CoA <-> OPC4-3-hydroxyacyl-CoA  (intracellular)
   Genes: MetaCyc_GHX7_489_MONOMER
   KEGG R07897

2. R07889, EC 4.2.1.17, 4.2.1.74
   H2O + OPC8-trans-2-enoyl-CoA <-> OPC8-3-hydroxyacyl-CoA  (intracellular)
   Genes: MetaCyc_GHX7_489_MONOMER
   KEGG R07889

3. R07893, EC 4.2.1.17, 4.2.1.74
   H2O + OPC6-trans-2-enoyl-CoA <-> OPC6-3-hydroxyacyl-CoA  (intracellular)
   Genes: MetaCyc_GHX7_489_MONOMER
   KEGG R07893